# Metabolic pathways - Lysinibacillus sp. OF-1 (part 3 of 4)
KEGG pathway lyo01100
Organism: Lysinibacillus sp. OF-1 (Prokaryotes > Bacteria > Bacilli > Lysinibacillus)
Genes are placed on KEGG's reference pathway by orthology. The organism may not use every step.
Only part of this genome's gene assignments is listed here.

Isoleucine biosynthesis, pyruvate => 2-oxobutanoate (module M00535, partly present)
3) 2-Methylmaleate <=> D-erythro-3-Methylmalate. 2-Methylmaleate + H2O <=> D-erythro-3-Methylmalate (R03898, EC 4.2.1.35). Catalysed by 3-isopropylmalate/(R)-2-methylmalate dehydratase large subunit: leuC; 3-isopropylmalate/(R)-2-methylmalate dehydratase small subunit: leuD.
4) D-erythro-3-Methylmalate <=> 2-Oxobutanoate. 2-Oxobutanoate + CO2 + NADH + H+ <=> D-erythro-3-Methylmalate + NAD+ (R00994, EC 1.1.1.85). Catalysed by 3-isopropylmalate dehydrogenase: leuB.

Thiamine biosynthesis, archaea, AIR (+ NAD+) => TMP/TPP (module M00896, partly present)
1) Glycine + NAD+ <=> ADP-5-ethyl-4-methylthiazole-2-carboxylate. Reaction R12026.
2) ADP-5-ethyl-4-methylthiazole-2-carboxylate <=> 2-(2-Carboxy-4-methylthiazol-5-yl)ethyl phosphate. Reaction R10711.
3) New starting compound: Aminoimidazole ribotide <=> 4-Amino-2-methyl-5-(phosphooxymethyl)pyrimidine. Aminoimidazole ribotide + S-Adenosyl-L-methionine <=> 4-Amino-2-methyl-5-(phosphooxymethyl)pyrimidine + 5'-Deoxyadenosine + L-Methionine + Formate + CO (R03472, EC 4.1.99.17). Catalysed by phosphomethylpyrimidine synthase: thiC (NV349_01140).
4) 4-Amino-2-methyl-5-(phosphooxymethyl)pyrimidine <=> 4-Amino-5-hydroxymethyl-2-methylpyrimidine diphosphate. Reaction R04509 (thiD), as in step 3 of module M00899.
5) 4-Amino-5-hydroxymethyl-2-methylpyrimidine diphosphate + 2-(2-Carboxy-4-methylthiazol-5-yl)ethyl phosphate <=> Thiamin monophosphate. 4-Amino-5-hydroxymethyl-2-methylpyrimidine diphosphate + 2-(2-Carboxy-4-methylthiazol-5-yl)ethyl phosphate <=> Thiamin monophosphate + Diphosphate + CO2 (R10712, EC 2.5.1.3). Catalysed by thiamine-phosphate pyrophosphorylase: thiE.
6) Thiamin monophosphate <=> Thiamin diphosphate. Reaction R00617.

Serine biosynthesis, glycerate-3P => serine (module M00020, partly present)
1) 3-Phospho-D-glycerate <=> 3-Phosphonooxypyruvate. 3-Phospho-D-glycerate + NAD+ <=> 3-Phosphonooxypyruvate + NADH + H+ (R01513, EC 1.1.1.95). Catalysed by D-3-phosphoglycerate dehydrogenase / 2-oxoglutarate reductase: serA (NV349_19160).
2) 3-Phosphonooxypyruvate <=> O-Phospho-L-serine. O-Phospho-L-serine + 2-Oxoglutarate <=> 3-Phosphonooxypyruvate + L-Glutamate (R04173, EC 2.6.1.52). Catalysed by phosphoserine aminotransferase: serC (NV349_14520).
3) O-Phospho-L-serine <=> L-Serine. Reaction R00582.

Propanoyl-CoA metabolism, propanoyl-CoA => succinyl-CoA (module M00741, partly present)
1) Propanoyl-CoA <=> (S)-Methylmalonyl-CoA. Reaction R01859.
2) (S)-Methylmalonyl-CoA <=> (R)-Methylmalonyl-CoA. (R)-Methylmalonyl-CoA <=> (S)-Methylmalonyl-CoA (R02765, EC 5.1.99.1). Catalysed by methylmalonyl-CoA/ethylmalonyl-CoA epimerase: mce (NV349_13650).
3) (R)-Methylmalonyl-CoA <=> Succinyl-CoA (R00833, EC 5.4.99.2). Catalysed by methylmalonyl-CoA mutase: scpA (NV349_13675).

Lipoic acid biosynthesis, plants and bacteria, octanoyl-ACP => dihydrolipoyl-E2/H (module M00881, partly present)
1) Octanoyl-[acp] <=> [Lipoyl-carrier protein E2]-N6-octanoyl-L-lysine. Reaction R12427.
2) [Lipoyl-carrier protein E2]-N6-octanoyl-L-lysine <=> Enzyme N6-(dihydrolipoyl)lysine. [Lipoyl-carrier protein E2]-N6-octanoyl-L-lysine + [Fe-S] cluster scaffold protein carrying a [4Fe-4S]2+ cluster + 2 S-Adenosyl-L-methionine + 2 Reduced [2Fe-2S] ferredoxin + 8 H+ <=> Enzyme N6-(dihydrolipoyl)lysine + [Fe-S] cluster scaffold protein + 2 Hydrogen sulfide + 4 Fe2+ + 2 L-Methionine + 2 5'-Deoxyadenosine + 2 Oxidized [2Fe-2S] ferredoxin (R12423, EC 2.8.1.8). Catalysed by lipoyl synthase: lipA (NV349_18135).
3) From the substrate of step 1: Octanoyl-[acp] <=> [Glycine cleavage system H]-N6-octanoyl-L-lysine. Reaction R12428.
4) [Glycine cleavage system H]-N6-octanoyl-L-lysine <=> Dihydrolipoylprotein. [Glycine cleavage system H]-N6-octanoyl-L-lysine + [Fe-S] cluster scaffold protein carrying a [4Fe-4S]2+ cluster + 2 S-Adenosyl-L-methionine + 2 Reduced [2Fe-2S] ferredoxin + 8 H+ <=> Dihydrolipoylprotein + [Fe-S] cluster scaffold protein + 2 Hydrogen sulfide + 4 Fe2+ + 2 L-Methionine + 2 5'-Deoxyadenosine + 2 Oxidized [2Fe-2S] ferredoxin (R12424, EC 2.8.1.8). Catalysed by lipoyl synthase: lipA.

Guanine ribonucleotide degradation, GMP => Urate (module M00959, partly present)
1) GMP <=> Guanosine. Reaction R01227.
2) Guanosine <=> Guanine. Guanosine + Orthophosphate <=> Guanine + alpha-D-Ribose 1-phosphate (R02147, EC 2.4.2.1). Catalysed by purine-nucleoside phosphorylase: deoD (NV349_09320), deoD (NV349_10450); purine-nucleoside/S-methyl-5'-thioadenosine phosphorylase / adenosine deaminase: pgeF (NV349_07445).
3) Guanine <=> Xanthine. Guanine + H2O <=> Xanthine + Ammonia (R01676, EC 3.5.4.3). Catalysed by guanine deaminase: guaD (NV349_06225).
4) Xanthine <=> Urate. Reaction R02103 or R02107.

Further reactions
trans-Hexadec-2-enoyl-CoA <=> (S)-3-Hydroxyhexadecanoyl-CoA. (S)-3-Hydroxyhexadecanoyl-CoA <=> trans-Hexadec-2-enoyl-CoA + H2O (R04738, EC 4.2.1.17). Catalysed by enoyl-CoA hydratase: NV349_11130, NV349_16560.
3-Oxopalmitoyl-CoA <=> Tetradecanoyl-CoA + Acetyl-CoA. Tetradecanoyl-CoA + Acetyl-CoA <=> CoA + 3-Oxopalmitoyl-CoA (R03991, EC 2.3.1.16). Catalysed by acetyl-CoA acyltransferase: NV349_18265.
trans-Tetradec-2-enoyl-CoA <=> (S)-3-Hydroxytetradecanoyl-CoA. (S)-3-Hydroxytetradecanoyl-CoA <=> trans-Tetradec-2-enoyl-CoA + H2O (R04740, EC 4.2.1.17). Catalysed by enoyl-CoA hydratase: NV349_11130, NV349_16560.
3-Oxotetradecanoyl-CoA <=> Lauroyl-CoA + Acetyl-CoA. Lauroyl-CoA + Acetyl-CoA <=> CoA + 3-Oxotetradecanoyl-CoA (R03858, EC 2.3.1.16). Catalysed by acetyl-CoA acyltransferase: NV349_18265.
2-trans-Dodecenoyl-CoA <=> (S)-3-Hydroxydodecanoyl-CoA. (S)-3-Hydroxydodecanoyl-CoA <=> 2-trans-Dodecenoyl-CoA + H2O (R04170, EC 4.2.1.17). Catalysed by enoyl-CoA hydratase: NV349_11130, NV349_16560.
3-Oxododecanoyl-CoA <=> Decanoyl-CoA + Acetyl-CoA. Decanoyl-CoA + Acetyl-CoA <=> CoA + 3-Oxododecanoyl-CoA (R04742, EC 2.3.1.16). Catalysed by acetyl-CoA acyltransferase: NV349_18265.
trans-Dec-2-enoyl-CoA <=> (S)-Hydroxydecanoyl-CoA. (S)-Hydroxydecanoyl-CoA <=> trans-Dec-2-enoyl-CoA + H2O (R04744, EC 4.2.1.17). Catalysed by enoyl-CoA hydratase: NV349_11130, NV349_16560.
3-Oxodecanoyl-CoA <=> Octanoyl-CoA + Acetyl-CoA. Octanoyl-CoA + Acetyl-CoA <=> CoA + 3-Oxodecanoyl-CoA (R03778, EC 2.3.1.16). Catalysed by acetyl-CoA acyltransferase: NV349_18265.
trans-Oct-2-enoyl-CoA <=> (S)-3-Hydroxyoctanoyl-CoA. (S)-3-Hydroxyoctanoyl-CoA <=> trans-Oct-2-enoyl-CoA + H2O (R04746, EC 4.2.1.17). Catalysed by enoyl-CoA hydratase: NV349_11130, NV349_16560.
3-Oxooctanoyl-CoA <=> Hexanoyl-CoA + Acetyl-CoA. Hexanoyl-CoA + Acetyl-CoA <=> CoA + 3-Oxooctanoyl-CoA (R04747, EC 2.3.1.16). Catalysed by acetyl-CoA acyltransferase: NV349_18265.
3-Oxohexanoyl-CoA <=> Butanoyl-CoA + Acetyl-CoA. Acetyl-CoA + Butanoyl-CoA <=> CoA + 3-Oxohexanoyl-CoA (R01177, EC 2.3.1.16). Catalysed by acetyl-CoA acyltransferase: NV349_18265.
Crotonoyl-CoA <=> (S)-3-Hydroxybutanoyl-CoA. (S)-3-Hydroxybutanoyl-CoA <=> Crotonoyl-CoA + H2O (R03026, EC 4.2.1.17). Catalysed by enoyl-CoA hydratase: NV349_11130, NV349_16560.
Acetoacetyl-CoA <=> Acetyl-CoA. 2 Acetyl-CoA <=> CoA + Acetoacetyl-CoA (R00238, EC 2.3.1.16). Catalysed by acetyl-CoA acyltransferase: NV349_18265.
Acetyl-CoA <=> Malonyl-CoA. ATP + Acetyl-CoA + HCO3- <=> ADP + Orthophosphate + Malonyl-CoA (R00742, EC 6.4.1.2). Catalysed by acetyl-CoA carboxylase carboxyl transferase subunit beta: accD (NV349_11230), accD (NV349_16960).
Malonyl-CoA + Acyl-carrier protein <=> Malonyl-[acyl-carrier protein]. Malonyl-CoA + Acyl-carrier protein <=> CoA + Malonyl-[acyl-carrier protein] (R01626, EC 2.3.1.39). Catalysed by [acyl-carrier-protein] S-malonyltransferase: fabD (NV349_04945), fabD (NV349_12735).
4-Hydroxy-2-oxopentanoate <=> Pyruvate + Acetaldehyde. Acetaldehyde + Pyruvate <=> 4-Hydroxy-2-oxopentanoate (R00750, EC 4.1.3.39). Catalysed by 4-hydroxy 2-oxovalerate aldolase: dmpG (NV349_18690).
Acetaldehyde <=> Acetyl-CoA. Acetaldehyde + CoA + NAD+ <=> Acetyl-CoA + NADH + H+ (R00228, EC 1.2.1.10). Catalysed by acetaldehyde dehydrogenase (acetylating): NV349_07780.
3-Oxo-OPC8-CoA <=> OPC6-CoA. OPC6-CoA + Acetyl-CoA <=> CoA + 3-Oxo-OPC8-CoA (R07891, EC 2.3.1.16). Catalysed by acetyl-CoA acyltransferase: NV349_18265.
3-Oxo-OPC6-CoA <=> OPC4-CoA. OPC4-CoA + Acetyl-CoA <=> CoA + 3-Oxo-OPC6-CoA (R07895, EC 2.3.1.16). Catalysed by acetyl-CoA acyltransferase: NV349_18265.
3-Oxo-OPC4-CoA <=> (+)-7-Isojasmonic acid CoA. (+)-7-Isojasmonic acid CoA + Acetyl-CoA <=> CoA + 3-Oxo-OPC4-CoA (R07899, EC 2.3.1.16). Catalysed by acetyl-CoA acyltransferase: NV349_18265.
Pyruvate <=> Oxaloacetate. ATP + Pyruvate + HCO3- <=> ADP + Orthophosphate + Oxaloacetate (R00344, EC 6.4.1.1). Catalysed by pyruvate carboxylase: pyc (NV349_04370).
(2S)-Ethylmalonyl-CoA <=> (2R)-Ethylmalonyl-CoA (R09979, EC 5.1.99.1). Catalysed by methylmalonyl-CoA/ethylmalonyl-CoA epimerase: mce.
2-Oxoglutarate <=> L-Glutamate. L-Glutamate + NADP+ + H2O <=> 2-Oxoglutarate + Ammonia + NADPH + H+ (R00248, EC 1.4.1.4). Catalysed by glutamate dehydrogenase (NADP+): gdhA (NV349_07945).
7,8-Dihydroneopterin <=> 6-(Hydroxymethyl)-7,8-dihydropterin. 7,8-Dihydroneopterin <=> Glycolaldehyde + 6-(Hydroxymethyl)-7,8-dihydropterin (R03504, EC 4.1.2.25). Catalysed by 7,8-dihydroneopterin aldolase/epimerase/oxygenase: folB (NV349_00520).
6-(Hydroxymethyl)-7,8-dihydropterin <=> 6-Hydroxymethyl-7,8-dihydropterin diphosphate. ATP + 6-(Hydroxymethyl)-7,8-dihydropterin <=> AMP + 6-Hydroxymethyl-7,8-dihydropterin diphosphate (R03503, EC 2.7.6.3). Catalysed by 2-amino-4-hydroxy-6-hydroxymethyldihydropteridine diphosphokinase: folK (NV349_00525).
6-(Hydroxymethyl)-7,8-dihydropterin <=> Dihydropteroate. 6-(Hydroxymethyl)-7,8-dihydropterin + 4-Aminobenzoate <=> Dihydropteroate + H2O (R03066, EC 2.5.1.15). Catalysed by dihydropteroate synthase: folP (NV349_00515).
6-Hydroxymethyl-7,8-dihydropterin diphosphate <=> Dihydropteroate. 6-Hydroxymethyl-7,8-dihydropterin diphosphate + 4-Aminobenzoate <=> Diphosphate + Dihydropteroate (R03067, EC 2.5.1.15). Catalysed by dihydropteroate synthase: folP.
L-Methionine <=> S-Adenosyl-L-methionine. Orthophosphate + Diphosphate + S-Adenosyl-L-methionine <=> ATP + L-Methionine + H2O (R00177, EC 2.5.1.6). Catalysed by S-adenosylmethionine synthetase: metK (NV349_17420).
5'-Methylthioadenosine <=> S-Methyl-5-thio-D-ribose 1-phosphate. 5'-Methylthioadenosine + Orthophosphate <=> Adenine + S-Methyl-5-thio-D-ribose 1-phosphate (R01402, EC 2.4.2.28). Catalysed by purine-nucleoside/S-methyl-5'-thioadenosine phosphorylase / adenosine deaminase: pgeF.
Cobalt-sirohydrochlorin <=> Cobalt-factor III. Cobalt-sirohydrochlorin + S-Adenosyl-L-methionine <=> Cobalt-factor III + S-Adenosyl-L-homocysteine (R05808, EC 2.1.1.151). Catalysed by precorrin-2/cobalt-factor-2 C20-methyltransferase: cobI (NV349_13430).
Cobalt-factor III <=> Cobalt-precorrin 4. S-Adenosyl-L-methionine + Cobalt-factor III + Reduced acceptor <=> S-Adenosyl-L-homocysteine + Cobalt-precorrin 4 + Acceptor (R11580, EC 2.1.1.272). Catalysed by cobalt-factor III methyltransferase: cobJ (NV349_13460).
Cobalt-precorrin 4 <=> Cobalt-precorrin 5A. Cobalt-precorrin 4 + S-Adenosyl-L-methionine <=> Cobalt-precorrin 5A + S-Adenosyl-L-homocysteine (R05810, EC 2.1.1.271). Catalysed by precorrin-4/cobalt-precorrin-4 C11-methyltransferase: cobM (NV349_13425).
Cobalt-precorrin 6 <=> Cobalt-dihydro-precorrin 6. Cobalt-precorrin 6 + NADH + H+ <=> Cobalt-dihydro-precorrin 6 + NAD+ (R05812, EC 1.3.1.106). Catalysed by precorrin-6A/cobalt-precorrin-6A reductase: cobK (NV349_13450).
Cobalt-dihydro-precorrin 6 <=> Cobalt-precorrin 7. Cobalt-dihydro-precorrin 6 + S-Adenosyl-L-methionine <=> Cobalt-precorrin 7 + S-Adenosyl-L-homocysteine + CO2 (R07774, EC 2.1.1.196). Catalysed by precorrin-6B C5,15-methyltransferase / cobalt-precorrin-6B C5,C15-methyltransferase: cbiE (NV349_13435).
Cobalt-precorrin 7 <=> Cobalt-precorrin 8. Cobalt-precorrin 7 + S-Adenosyl-L-methionine <=> Cobalt-precorrin 8 + S-Adenosyl-L-homocysteine (R07775, EC 2.1.1.289). Catalysed by precorrin-6B C5,15-methyltransferase / cobalt-precorrin-6B C5,C15-methyltransferase: cbiE.
L-Lysine <=> D-Lysine (R00460, EC 5.1.1.10). Catalysed by amino-acid racemase: NV349_08525.
Precorrin 2 <=> Precorrin 3A. S-Adenosyl-L-methionine + Precorrin 2 <=> S-Adenosyl-L-homocysteine + Precorrin 3A + H+ (R03948, EC 2.1.1.130). Catalysed by precorrin-2/cobalt-factor-2 C20-methyltransferase: cobI.
Precorrin 4 <=> Precorrin 5. S-Adenosyl-L-methionine + Precorrin 4 <=> S-Adenosyl-L-homocysteine + Precorrin 5 (R05181, EC 2.1.1.133). Catalysed by precorrin-4/cobalt-precorrin-4 C11-methyltransferase: cobM.
Precorrin 6X <=> Precorrin 6Y. Precorrin 6Y + NADP+ <=> Precorrin 6X + NADPH + H+ (R05150, EC 1.3.1.54). Catalysed by precorrin-6A/cobalt-precorrin-6A reductase: cobK.
Precorrin 6Y <=> Precorrin 8X. 2 S-Adenosyl-L-methionine + Precorrin 6Y <=> 2 S-Adenosyl-L-homocysteine + Precorrin 8X + CO2 (R05149, EC 2.1.1.132). Catalysed by precorrin-6B C5,15-methyltransferase / cobalt-precorrin-6B C5,C15-methyltransferase: cbiE.
D-Glycerate <=> 2-Phospho-D-glycerate. D-Glycerate + ATP <=> 2-Phospho-D-glycerate + ADP (R08572, EC 2.7.1.165). Catalysed by glycerate 2-kinase: NV349_19195.
L-Glutamate <=> L-Glutamyl-tRNA(Glu). tRNA(Glu) + L-Glutamate + ATP <=> L-Glutamyl-tRNA(Glu) + Diphosphate + AMP (R05578, EC 6.1.1.24). Catalysed by nondiscriminating glutamyl-tRNA synthetase: gltX (NV349_22460).
Uroporphyrinogen III <=> Coproporphyrinogen III. Uroporphyrinogen III <=> Coproporphyrinogen III + 4 CO2 (R03197, EC 4.1.1.37). Catalysed by uroporphyrinogen decarboxylase: hemE (NV349_19060).
2,5-Diamino-6-(5-phospho-D-ribosylamino)pyrimidin-4(3H)-one <=> 5-Amino-6-(5'-phosphoribosylamino)uracil. 2,5-Diamino-6-(5-phospho-D-ribosylamino)pyrimidin-4(3H)-one + H2O <=> 5-Amino-6-(5'-phosphoribosylamino)uracil + Ammonia (R03459, EC 3.5.4.26). Catalysed by diaminohydroxyphosphoribosylaminopyrimidine deaminase / 5-amino-6-(5-phosphoribosylamino)uracil reductase: ribD (NV349_06200).
5-Amino-6-(5'-phosphoribosylamino)uracil <=> 5-Amino-6-(5'-phospho-D-ribitylamino)uracil. 5-Amino-6-(5'-phospho-D-ribitylamino)uracil + NADP+ <=> 5-Amino-6-(5'-phosphoribosylamino)uracil + NADPH + H+ (R03458, EC 1.1.1.193). Catalysed by diaminohydroxyphosphoribosylaminopyrimidine deaminase / 5-amino-6-(5-phosphoribosylamino)uracil reductase: ribD.
5-Amino-6-(1-D-ribitylamino)uracil + L-3,4-Dihydroxybutan-2-one 4-phosphate <=> 6,7-Dimethyl-8-(D-ribityl)lumazine. 5-Amino-6-(1-D-ribitylamino)uracil + L-3,4-Dihydroxybutan-2-one 4-phosphate <=> 6,7-Dimethyl-8-(D-ribityl)lumazine + 2 H2O + Orthophosphate (R04457, EC 2.5.1.78). Catalysed by 6,7-dimethyl-8-ribityllumazine synthase: ribE (NV349_07505).
6,7-Dimethyl-8-(D-ribityl)lumazine <=> Riboflavin. 2 6,7-Dimethyl-8-(D-ribityl)lumazine <=> Riboflavin + 5-Amino-6-(1-D-ribitylamino)uracil (R00066, EC 2.5.1.9). Catalysed by riboflavin synthase: ribE (NV349_07495).
Adenylyl-[sulfur-carrier protein] <=> Thiocarboxy-[sulfur-carrier protein]. [Enzyme]-S-sulfanylcysteine + Adenylyl-[sulfur-carrier protein] + Reduced acceptor <=> AMP + Thiocarboxy-[sulfur-carrier protein] + [Enzyme]-cysteine + Acceptor (R07461, EC 2.8.1.4). Catalysed by tRNA uracil 4-sulfurtransferase: thiI (NV349_17055).
N-Succinyl-2-L-amino-6-oxoheptanedioate <=> N-Succinyl-LL-2,6-diaminoheptanedioate. N-Succinyl-LL-2,6-diaminoheptanedioate + 2-Oxoglutarate <=> N-Succinyl-2-L-amino-6-oxoheptanedioate + L-Glutamate (R04475, EC 2.6.1.17). Catalysed by acetylornithine/N-succinyldiaminopimelate aminotransferase: NV349_17130.
Adenosyl cobyrinate hexaamide <=> Adenosyl cobinamide. ATP + Adenosyl cobyrinate hexaamide + (R)-1-Aminopropan-2-ol <=> ADP + Orthophosphate + Adenosyl cobinamide (R07302, EC 6.3.1.10). Catalysed by adenosylcobinamide-phosphate synthase: cbiB (NV349_09405).
Adenosyl cobyrinate hexaamide <=> Adenosyl cobinamide phosphate. Adenosyl cobyrinate hexaamide + D-1-Aminopropan-2-ol O-phosphate + ATP <=> Adenosyl cobinamide phosphate + ADP + Orthophosphate (R06529, EC 6.3.1.10). Catalysed by adenosylcobinamide-phosphate synthase: cbiB.
Dimethylbenzimidazole <=> N1-(5-Phospho-alpha-D-ribosyl)-5,6-dimethylbenzimidazole. Nicotinate D-ribonucleotide + Dimethylbenzimidazole <=> Nicotinate + N1-(5-Phospho-alpha-D-ribosyl)-5,6-dimethylbenzimidazole + H+ (R04148, EC 2.4.2.21). Catalysed by nicotinate-nucleotide--dimethylbenzimidazole phosphoribosyltransferase: cobT (NV349_05715).
Adenosine-GDP-cobinamide + alpha-Ribazole <=> Cobamide coenzyme. Cobamide coenzyme + GMP <=> Adenosine-GDP-cobinamide + alpha-Ribazole (R05223, EC 2.7.8.26). Catalysed by adenosylcobinamide-GDP ribazoletransferase: cobS (NV349_09425).
3-Oxoadipyl-CoA <=> Succinyl-CoA. Succinyl-CoA + Acetyl-CoA <=> CoA + 3-Oxoadipyl-CoA (R00829, EC 2.3.1.16). Catalysed by acetyl-CoA acyltransferase: NV349_18265.
3-Hydroxy-L-kynurenine <=> 3-Hydroxyanthranilate. 3-Hydroxy-L-kynurenine + H2O <=> 3-Hydroxyanthranilate + L-Alanine (R02668, EC 3.7.1.3). Catalysed by kynureninase: kynU (NV349_18400).
Anthraniloyl-CoA <=> 2-Methylquinolin-4-ol. Anthraniloyl-CoA + 2 Malonyl-CoA <=> 2-Methylquinolin-4-ol + 3 CO2 + 3 CoA (R12049, EC 2.3.1.-). Catalysed by acyl carrier protein: acpP (NV349_04955).
Indoleglycerol phosphate <=> Indole. Indoleglycerol phosphate <=> Indole + D-Glyceraldehyde 3-phosphate (R02340, EC 4.2.1.20). Catalysed by tryptophan synthase alpha chain: trpA (NV349_15710).
Acetate <=> Acetyl-CoA. ATP + Acetate + CoA <=> AMP + Diphosphate + Acetyl-CoA (R00235, EC 6.2.1.1). Catalysed by acetyl-CoA synthetase: NV349_17030, NV349_22100.
10-Formyltetrahydrofolate <=> 5,10-Methenyltetrahydrofolate. 5,10-Methenyltetrahydrofolate + H2O <=> 10-Formyltetrahydrofolate + H+ (R01655, EC 3.5.4.9). Catalysed by methylenetetrahydrofolate dehydrogenase (NADP+) / methenyltetrahydrofolate cyclohydrolase: folD (NV349_13780).
5,10-Methenyltetrahydrofolate <=> 5,10-Methylenetetrahydrofolate. 5,10-Methylenetetrahydrofolate + NADP+ <=> 5,10-Methenyltetrahydrofolate + NADPH (R01220, EC 1.5.1.5). Catalysed by methylenetetrahydrofolate dehydrogenase (NADP+) / methenyltetrahydrofolate cyclohydrolase: folD.
2-Oxo-3-hydroxy-4-phosphobutanoate <=> O-Phospho-4-hydroxy-L-threonine. O-Phospho-4-hydroxy-L-threonine + 2-Oxoglutarate <=> 2-Oxo-3-hydroxy-4-phosphobutanoate + L-Glutamate (R05085, EC 2.6.1.52). Catalysed by phosphoserine aminotransferase: serC.
Adenosine <=> Inosine. Adenosine + H2O <=> Inosine + Ammonia (R01560, EC 3.5.4.4). Catalysed by purine-nucleoside/S-methyl-5'-thioadenosine phosphorylase / adenosine deaminase: pgeF.
Inosine <=> Hypoxanthine. Inosine + Orthophosphate <=> Hypoxanthine + alpha-D-Ribose 1-phosphate (R01863, EC 2.4.2.1). Catalysed by purine-nucleoside phosphorylase: deoD; purine-nucleoside/S-methyl-5'-thioadenosine phosphorylase / adenosine deaminase: pgeF.
Thiamin monophosphate <=> Thiamine. Thiamin monophosphate + H2O <=> Thiamine + Orthophosphate (R02135, EC 3.1.3.100). Catalysed by ribosome biogenesis GTPase / thiamine phosphate phosphatase: rsgA (NV349_04850), rsgA (NV349_21365).
Thiamine <=> Thiamin diphosphate. ATP + Thiamine <=> AMP + Thiamin diphosphate (R00619, EC 2.7.6.2). Catalysed by thiamine pyrophosphokinase: NV349_04860.
UDP-N-acetyl-alpha-D-glucosamine <=> UDP-2-acetamido-2,6-dideoxy-beta-L-arabino-hexos-4-ulose. UDP-N-acetyl-alpha-D-glucosamine <=> UDP-2-acetamido-2,6-dideoxy-beta-L-arabino-hexos-4-ulose + H2O (R09697, EC 4.2.1.115). Catalysed by UDP-N-acetylglucosamine 4,6-dehydratase: NV349_13510.
Orotate + 5-Phospho-alpha-D-ribose 1-diphosphate <=> Orotidine 5'-phosphate. Orotidine 5'-phosphate + Diphosphate <=> Orotate + 5-Phospho-alpha-D-ribose 1-diphosphate (R01870, EC 2.4.2.10). Catalysed by orotate phosphoribosyltransferase: pyrE (NV349_04725).
Orotidine 5'-phosphate <=> UMP. Orotidine 5'-phosphate <=> UMP + CO2 (R00965, EC 4.1.1.23). Catalysed by orotidine-5'-phosphate decarboxylase: pyrF (NV349_04720).
L-Histidine <=> Urocanate. L-Histidine <=> Urocanate + Ammonia (R01168, EC 4.3.1.3). Catalysed by histidine ammonia-lyase: hutH (NV349_01155).
4-Imidazolone-5-propanoate <=> N-Formimino-L-glutamate. 4-Imidazolone-5-propanoate + H2O <=> N-Formimino-L-glutamate (R02288, EC 3.5.2.7). Catalysed by imidazolonepropionase: hutI (NV349_01165).
L-Threonine <=> 2-Oxobutanoate. L-Threonine <=> 2-Oxobutanoate + Ammonia (R00996, EC 4.3.1.19). Catalysed by threonine dehydratase: ilvA (NV349_02495).
7,8-Dihydroneopterin 3'-triphosphate <=> 6-Pyruvoyltetrahydropterin. 7,8-Dihydroneopterin 3'-triphosphate <=> 6-Pyruvoyltetrahydropterin + Triphosphate (R04286, EC 4.2.3.12). Catalysed by 6-pyruvoyltetrahydropterin/6-carboxytetrahydropterin synthase: queD.
1-(2-Carboxyphenylamino)-1-deoxy-D-ribulose 5-phosphate <=> Indoleglycerol phosphate. 1-(2-Carboxyphenylamino)-1-deoxy-D-ribulose 5-phosphate <=> Indoleglycerol phosphate + CO2 + H2O (R03508, EC 4.1.1.48). Catalysed by indole-3-glycerol phosphate synthase: trpC (NV349_15725).
Indoleglycerol phosphate <=> L-Tryptophan. L-Serine + Indoleglycerol phosphate <=> L-Tryptophan + D-Glyceraldehyde 3-phosphate + H2O (R02722, EC 4.2.1.20). Catalysed by tryptophan synthase alpha chain: trpA.
(2R)-3-Sulfolactate <=> 3-Sulfopyruvate. (2R)-3-Sulfolactate + NAD+ <=> 3-Sulfopyruvate + NADH + H+ (R07136, EC 1.1.1.37). Catalysed by malate dehydrogenase: mdh.
L-Arginine <=> L-Ornithine + Urea. L-Arginine + H2O <=> L-Ornithine + Urea (R00551, EC 3.5.3.1). Catalysed by arginase: rocF (NV349_06740), rocF (NV349_22065).
L-Tyrosine <=> 3-(4-Hydroxyphenyl)pyruvate. L-Tyrosine + 2-Oxoglutarate <=> 3-(4-Hydroxyphenyl)pyruvate + L-Glutamate (R00734, EC 2.6.1.9). Catalysed by histidinol-phosphate aminotransferase: hisC.
3-Oxopropanoate <=> Acetyl-CoA. 3-Oxopropanoate + CoA + NAD+ <=> Acetyl-CoA + CO2 + NADH + H+ (R00705, EC 1.2.1.18, 1.2.1.27). Catalysed by malonate-semialdehyde dehydrogenase (acetylating) / methylmalonate-semialdehyde dehydrogenase: NV349_03975.
3-Oxopropanoate <=> Acetyl-CoA. 3-Oxopropanoate + CoA + NADP+ <=> Acetyl-CoA + CO2 + NADPH + H+ (R00706, EC 1.2.1.18). Catalysed by malonate-semialdehyde dehydrogenase (acetylating) / methylmalonate-semialdehyde dehydrogenase: NV349_03975.
O-Phospho-L-homoserine <=> L-Threonine. O-Phospho-L-homoserine + H2O <=> L-Threonine + Orthophosphate (R01466, EC 4.2.3.1). Catalysed by threonine synthase: thrC (NV349_20985).
Ascorbate <=> L-Ascorbate 6-phosphate. Protein N(pi)-phospho-L-histidine + Ascorbate <=> Protein histidine + L-Ascorbate 6-phosphate (R07671, EC 2.7.1.194). Catalysed by ascorbate PTS system EIIA or EIIAB component: NV349_06830; ascorbate PTS system EIIB component: NV349_06825; ascorbate PTS system EIIC component: NV349_06820.
GTP <=> (8S)-3',8-Cyclo-7,8-dihydroguanosine 5'-triphosphate. GTP + S-Adenosyl-L-methionine + Reduced acceptor <=> (8S)-3',8-Cyclo-7,8-dihydroguanosine 5'-triphosphate + 5'-Deoxyadenosine + L-Methionine + Acceptor (R09394, EC 4.1.99.22). Catalysed by GTP 3',8-cyclase: moaA (NV349_12820).
(8S)-3',8-Cyclo-7,8-dihydroguanosine 5'-triphosphate <=> Precursor Z. (8S)-3',8-Cyclo-7,8-dihydroguanosine 5'-triphosphate + H2O <=> Precursor Z + Diphosphate (R11372, EC 4.6.1.17). Catalysed by cyclic pyranopterin monophosphate synthase: moaC (NV349_12815).
Molybdopterin <=> Adenylated molybdopterin. ATP + Molybdopterin <=> Diphosphate + Adenylated molybdopterin (R09726, EC 2.7.7.75). Catalysed by molybdopterin adenylyltransferase: NV349_12805.
Sarcosine <=> Glycine. Sarcosine + H2O + Oxygen <=> Glycine + Formaldehyde + Hydrogen peroxide (R00610, EC 1.5.3.1). Catalysed by sarcosine oxidase: solA (NV349_06215).
L-Serine <=> Pyruvate. L-Serine <=> Pyruvate + Ammonia (R00220, EC 4.3.1.17, 4.3.1.19). Catalysed by L-serine dehydratase: sdaAB (NV349_04915), sdaAA (NV349_04920); threonine dehydratase: ilvA.
8-Amino-7-(carboxyamino)nonanoate <=> Dethiobiotin. 8-Amino-7-(carboxyamino)nonanoate + ATP <=> Dethiobiotin + ADP + Orthophosphate (R12934, EC 6.3.3.3). Catalysed by dethiobiotin synthetase: bioD.
Decaprenol phosphate + UDP-N-acetyl-D-glucosamine <=> GlcNAc-pyrophosphoryldecaprenol. UDP-N-acetyl-D-glucosamine + Decaprenol phosphate <=> UMP + GlcNAc-pyrophosphoryldecaprenol (R12075, EC 2.7.8.35). Catalysed by UDP-GlcNAc:undecaprenyl-phosphate/decaprenyl-phosphate GlcNAc-1-phosphate transferase: NV349_03135.
Agmatine <=> Putrescine. Agmatine + H2O <=> Putrescine + Urea (R01157, EC 3.5.3.11). Catalysed by agmatinase: speB (NV349_02620).
UDP-alpha-D-galactose <=> UDP-glucose. UDP-glucose <=> UDP-alpha-D-galactose (R00291, EC 5.1.3.2). Catalysed by UDP-glucose 4-epimerase: NV349_03815.
(S)-1-Pyrroline-5-carboxylate <=> L-Proline. L-Proline + NAD+ <=> (S)-1-Pyrroline-5-carboxylate + NADH + H+ (R01248, EC 1.5.1.2). Catalysed by pyrroline-5-carboxylate reductase: proC.
CDP-diacylglycerol <=> Phosphatidylserine. CDP-diacylglycerol + L-Serine <=> CMP + Phosphatidylserine (R01800, EC 2.7.8.8). Catalysed by CDP-diacylglycerol---serine O-phosphatidyltransferase: pssA (NV349_15385).
L-Ornithine <=> D-Ornithine (R00672, EC 5.1.1.10). Catalysed by amino-acid racemase: NV349_08525.
L-Arogenate <=> L-Phenylalanine. L-Arogenate <=> L-Phenylalanine + H2O + CO2 (R00691, EC 4.2.1.51). Catalysed by prephenate dehydratase: pheA.
L-Glutamate 5-semialdehyde <=> L-Glutamate. L-Glutamate 5-semialdehyde + NADP+ + H2O <=> L-Glutamate + NADPH + H+ (R13148, EC 1.2.1.88). Catalysed by 1-pyrroline-5-carboxylate dehydrogenase: pruA (NV349_03090), pruA (NV349_17865).
UDP-N-acetyl-alpha-D-glucosamine <=> UDP-N-acetyl-D-mannosamine (R00420, EC 5.1.3.14). Catalysed by UDP-N-acetylglucosamine 2-epimerase (non-hydrolysing): wecB (NV349_02870).
D-Ribose 5-phosphate + D-Glyceraldehyde 3-phosphate + L-Glutamine <=> Pyridoxal phosphate. D-Ribose 5-phosphate + D-Glyceraldehyde 3-phosphate + L-Glutamine <=> Pyridoxal phosphate + L-Glutamate + 3 H2O + Orthophosphate (R10089, EC 4.3.3.6). Catalysed by pyridoxal 5'-phosphate synthase pdxS subunit: pdxS (NV349_00110); pyridoxal 5'-phosphate synthase pdxT subunit: pdxT (NV349_00115).
2-Oxoadipate <=> Glutaryl-CoA. 2-Oxoadipate + CoA + NAD+ <=> Glutaryl-CoA + CO2 + NADH + H+ (R01933, EC 1.2.1.-). Catalysed by dihydrolipoyl dehydrogenase: lpdA; 2-oxoglutarate dehydrogenase E2 component (dihydrolipoamide succinyltransferase): odhB.
Malonyl-[acyl-carrier protein] + Hexadecanoyl-[acp] <=> 3-Oxostearoyl-[acp]. Hexadecanoyl-[acp] + Malonyl-[acyl-carrier protein] <=> 3-Oxostearoyl-[acp] + Acyl-carrier protein + CO2 (R07762, EC 2.3.1.179). Catalysed by 3-oxoacyl-[acyl-carrier-protein] synthase II: fabF.
3-Oxostearoyl-[acp] <=> (3R)-3-Hydroxyoctadecanoyl-[acyl-carrier protein]. 3-Oxostearoyl-[acp] + NADPH + H+ <=> (3R)-3-Hydroxyoctadecanoyl-[acyl-carrier protein] + NADP+ (R07763, EC 1.1.1.100). Catalysed by 3-oxoacyl-[acyl-carrier protein] reductase: fabG.
(3R)-3-Hydroxyoctadecanoyl-[acyl-carrier protein] <=> (2E)-Octadecenoyl-[acp]. (3R)-3-Hydroxyoctadecanoyl-[acyl-carrier protein] <=> (2E)-Octadecenoyl-[acp] + H2O (R07764, EC 2.3.1.-, 4.2.1.-). Catalysed by 3-hydroxyacyl-[acyl-carrier-protein] dehydratase: fabZ.
CoA <=> Acyl-carrier protein. CoA + Apo-[acyl-carrier protein] <=> Adenosine 3',5'-bisphosphate + Acyl-carrier protein (R01625, EC 2.7.8.7). Catalysed by holo-[acyl-carrier protein] synthase: acpS (NV349_20765).
Acetoacetyl-CoA <=> Acetoacetate. Succinyl-CoA + Acetoacetate <=> Succinate + Acetoacetyl-CoA (R00410, EC 2.8.3.5). Catalysed by 3-oxoacid CoA-transferase subunit B: NV349_01670.
Propanoyl-CoA <=> 2-Methylacetoacetyl-CoA. Propanoyl-CoA + Acetyl-CoA <=> CoA + 2-Methylacetoacetyl-CoA (R00927, EC 2.3.1.16). Catalysed by acetyl-CoA acyltransferase: NV349_18265.
Fumarate <=> L-Aspartate. L-Aspartate <=> Fumarate + Ammonia (R00490, EC 4.3.1.1). Catalysed by aspartate ammonia-lyase: aspA (NV349_10335).
L-Glutamate <=> L-Glutamine. L-Glutamine + H2O <=> L-Glutamate + Ammonia (R00256, EC 3.5.1.2, 6.3.5.5). Catalysed by carbamoyl-phosphate synthase large subunit: carB; carbamoyl-phosphate synthase small subunit: carA; phosphoribosylformylglycinamidine synthase subunit PurQ / glutaminase: purQ.
2-Oxoglutaramate <=> 2-Oxoglutarate. 2-Oxoglutaramate + H2O <=> 2-Oxoglutarate + Ammonia (R00269, EC 3.5.1.3). Catalysed by omega-amidase: NV349_02380.
L-Glutamate <=> D-Glutamate (R00260, EC 5.1.1.3). Catalysed by glutamate racemase: racE (NV349_16490).
L-Glutamate <=> (S)-1-Pyrroline-5-carboxylate. (S)-1-Pyrroline-5-carboxylate + NAD+ + 2 H2O <=> L-Glutamate + NADH + H+ (R00707, EC 1.2.1.88). Catalysed by 1-pyrroline-5-carboxylate dehydrogenase: pruA.
L-erythro-4-Hydroxyglutamate <=> L-1-Pyrroline-3-hydroxy-5-carboxylate. L-1-Pyrroline-3-hydroxy-5-carboxylate + NAD+ + 2 H2O <=> L-erythro-4-Hydroxyglutamate + NADH + H+ (R04444, EC 1.2.1.88). Catalysed by 1-pyrroline-5-carboxylate dehydrogenase: pruA.
L-erythro-4-Hydroxyglutamate <=> L-1-Pyrroline-3-hydroxy-5-carboxylate. L-1-Pyrroline-3-hydroxy-5-carboxylate + NADP+ + 2 H2O <=> L-erythro-4-Hydroxyglutamate + NADPH + H+ (R04445, EC 1.2.1.88). Catalysed by 1-pyrroline-5-carboxylate dehydrogenase: pruA.
L-erythro-4-Hydroxyglutamate <=> L-4-Hydroxyglutamate semialdehyde. L-erythro-4-Hydroxyglutamate + NADH + H+ <=> L-4-Hydroxyglutamate semialdehyde + NAD+ + H2O (R05051, EC 1.2.1.88). Catalysed by 1-pyrroline-5-carboxylate dehydrogenase: pruA.
(4R)-4-Hydroxy-2-oxoglutarate <=> L-erythro-4-Hydroxyglutamate. D-Aspartate + (4R)-4-Hydroxy-2-oxoglutarate <=> Oxaloacetate + L-erythro-4-Hydroxyglutamate (R05053, EC 2.6.1.21). Catalysed by D-alanine transaminase: dat (NV349_17260).
Pyridoxine <=> Pyridoxine phosphate. ATP + Pyridoxine <=> ADP + Pyridoxine phosphate (R01909, EC 2.7.1.35). Catalysed by pyridoxine kinase: NV349_18410.
